One subsystem of EMBL GEMs Erythrobacter litoralis DSM 8509, a genome-scale metabolic model of Erythrobacter litoralis DSM 8509: 3 reactions and 2 genes.
The model file names no subsystems; reactions are grouped by the subsystem or pathway that their identifiers have in BiGG, VMH, KEGG or MetaCyc, so a group may be only a fragment of its pathway.

reaction | equation | compartment | EC | gene rule | PMID
Decaprenyl synthase | Farnesyl diphosphate + 7 Isopentenyl diphosphate -> 7 Diphosphate + All trans Decaprenyl diphosphate | cytosol | 2.5.1.91 | WP_051697533.1 | -
Undecaprenyl-diphosphate synthase | Isopentenyl diphosphate + All trans Decaprenyl diphosphate -> Diphosphate + Undecaprenyl diphosphate | cytosol | - | WP_051697533.1 | -
2C-methyl-D-erythritol 2,4 cyclodiphosphate dehydratase | 2-C-methyl-D-erythritol 2,4-cyclodiphosphate + H+ -> 1-hydroxy-2-methyl-2-(E)-butenyl 4-diphosphate + H2O | cytosol | - | WP_034905441.1 | -

Subsystem: Polyprenyl Metabolism